Organism: Homo sapiens
Category: Metabolic

Description
A triglyceride (TG, triacylglycerol, TAG, or triacylglyceride) is an ester derived from glycerol and three fatty acids. Triglycerides are the main constituents of body fat in humans and other animals, as well as vegetable fat. They are also present in the blood to enable the bidirectional transference of adipose fat and blood glucose from the liver, and are a major component of human skin oils. (Wikipedia) De novo biosynthesis of triglycerides is also known as the phosphatidic acid pathway, and it is mainly associated with the liver and adipose tissue. All membrane-localized enzymes are coloured dark green in the image. First, dihydroxyacetone phosphate (or glycerone phosphate) from glycolysis is used by the cytosolic enzyme glycerol-3-phosphate dehydrogenase [NAD(+)] to synthesize sn-glycerol 3-phosphate. Second, the mitochondrial outer membrane enzyme glycerol-3-phosphate acyltransferase esterifies an acyl-group to the sn-1 position of sn-glycerol 3-phosphate to form 1-acyl-sn-glycerol 3-phosphate (lysophosphatidic acid or LPA). The next three steps are localized to the endoplasmic reticulum membrane. The enzyme 1-acyl-sn-glycerol-3-phosphate acyltransferase converts LPA into phosphatidic acid (1,2-diacyl-sn-glycerol 3-phosphate) by esterifying an acyl-group to the sn-2 position of the glycerol backbone. Next, magnesium-dependent phosphatidate phosphatase catalyzes the conversion of phosphatidic acid into diacylglycerol. Last, the enzyme diacylglycerol O-acyltransferase synthesizes triacylglycerol from diacylglycerol and a fatty acyl-CoA.

Proteins
Glycerol-3-phosphate acyltransferase 1, mitochondrial (GPAM, Q9HCL2); Glycerol-3-phosphate dehydrogenase [NAD(+)], cytoplasmic (GPD1, P21695); 1-acyl-sn-glycerol-3-phosphate acyltransferase alpha (AGPAT1, Q99943); Diacylglycerol O-acyltransferase 1 (DGAT1, O75907); Phosphatidate phosphatase LPIN1 (LPIN1, Q14693)

Metabolites
Coenzyme A; DG(i-22:0/i-20:0/0:0); Dihydroxyacetone phosphate; Glycerol 3-phosphate; Hydrogen Ion; Isodocosanoyl-CoA; Isoeicosanoyl-CoA; Isotetracosanoyl-CoA; LPA(i-22:0/0:0); NAD; NADH; PA(i-22:0/i-20:0); Phosphate; TG(i-22:0/i-20:0/i-24:0); Water

Reactions
1. NADH + Dihydroxyacetone phosphate + Hydrogen Ion => NAD + Glycerol 3-phosphate; enzyme: Glycerol-3-phosphate dehydrogenase [NAD(+)], cytoplasmic (GPD1)
2. Isodocosanoyl-CoA + Glycerol 3-phosphate => Coenzyme A + LPA(i-22:0/0:0); enzyme: Glycerol-3-phosphate acyltransferase 1, mitochondrial (GPAM)
3. LPA(i-22:0/0:0) + Isoeicosanoyl-CoA => Coenzyme A + PA(i-22:0/i-20:0); enzyme: 1-acyl-sn-glycerol-3-phosphate acyltransferase alpha (AGPAT1)
4. Water + PA(i-22:0/i-20:0) => DG(i-22:0/i-20:0/0:0) + Phosphate; enzyme: Phosphatidate phosphatase LPIN1 (LPIN1)
5. Isotetracosanoyl-CoA + DG(i-22:0/i-20:0/0:0) => Coenzyme A + TG(i-22:0/i-20:0/i-24:0); enzyme: Diacylglycerol O-acyltransferase 1 (DGAT1)

Linked pathways
Glycolysis via Dihydroxyacetone phosphate

References
PMID 18238778, PMID 21873652, PMID 16214399, PMID 8944226, PMID 24549054, PMID 7772607, PMID 14702039, PMID 17974005

Pathway: De Novo Triacylglycerol Biosynthesis TG(i-22:0/i-20:0/i-24:0) (SMP0042361, PW043265)